Cardiolipin Biosynthesis CL(20:5(5Z,8Z,11Z,14Z,17Z)/18:4(6Z,9Z,12Z,15Z)/18:2(9Z,12Z)/20:3(11Z,14Z,17Z)) (SMP0244524)

Organism: Homo sapiens
Category: Metabolite Pathway / Metabolic

Description
Cardiolipin (CL) is an important component of the inner mitochondrial membrane where it constitutes about 20% of the total lipid composition. It is essential for the optimal function of numerous enzymes that are involved in mitochondrial energy metabolism (Wikipedia). Cardiolipin biosynthesis occurs mainly in the mitochondria, but there also exists an alternative synthesis route for CDP-diacylglycerol that takes place in the endoplasmic reticulum. This second route may supplement this pathway. All membrane-localized enzymes are coloured dark green in the image. First, dihydroxyacetone phosphate (or glycerone phosphate) from glycolysis is used by the cytosolic enzyme glycerol-3-phosphate dehydrogenase [NAD(+)] to synthesize sn-glycerol 3-phosphate. Second, the mitochondrial outer membrane enzyme glycerol-3-phosphate acyltransferase esterifies an acyl-group to the sn-1 position of sn-glycerol 3-phosphate to form 1-acyl-sn-glycerol 3-phosphate (lysophosphatidic acid or LPA). Third, the enzyme 1-acyl-sn-glycerol-3-phosphate acyltransferase converts LPA into phosphatidic acid (PA or 1,2-diacyl-sn-glycerol 3-phosphate) by esterifying an acyl-group to the sn-2 position of the glycerol backbone. PA is then transferred to the inner mitochondrial membrane to continue cardiolipin synthesis. Fourth, magnesium-dependent phosphatidate cytidylyltransferase catalyzes the conversion of PA into CDP-diacylglycerol. Fifth, CDP-diacylglycerol--glycerol-3-phosphate 3-phosphatidyltransferase synthesizes phosphatidylglycerophosphate (PGP). Sixth, phosphatidylglycerophosphatase and protein-tyrosine phosphatase dephosphorylates PGP to form phosphatidylglycerol (PG). Last, cardiolipin synthase catalyzes the synthesis of cardiolipin by transferring a phosphatidyl group from a second CDP-diacylglycerol to PG. It requires a divalent metal cation cofactor.

Reactions among these elements
1. Dihydroxyacetone phosphate + NADH => Glycerol 3-phosphate + NAD; catalyst: Glycerol-3-phosphate dehydrogenase [NAD(+)], cytoplasmic (GPD1)
2. Eicosapentaenoyl-CoA + Glycerol 3-phosphate => Coenzyme A + LysoPA(20:5(5Z,8Z,11Z,14Z,17Z)/0:0); catalyst: Glycerol-3-phosphate acyltransferase (GPAM)

Proteins
Glycerol-3-phosphate dehydrogenase [NAD(+)], cytoplasmic (GPD1, P21695); 1-Acyl-sn-glycerol-3-phosphate acyltransferase epsilon (AGPAT5, Q9NUQ2); Phosphatidate cytidylyltransferase 2 (CDS2, O95674); CDP-diacylglycerol--glycerol-3-phosphate 3-phosphatidyltransferase, mitochondrial (PGS1, Q32NB8); Phosphatidylglycerophosphatase and protein-tyrosine phosphatase 1 (PTPMT1, Q8WUK0); Cardiolipin synthase (CRLS1, Q9UJA2); Glycerol-3-phosphate acyltransferase

Genes in the diagram
GPAM

Metabolites
Coenzyme A; Cytidine monophosphate; Cytidine triphosphate; Dihydroxyacetone phosphate; Eicosapentaenoyl-CoA; Glycerol 3-phosphate; Hydrogen Ion; LysoPA(20:5(5Z,8Z,11Z,14Z,17Z)/0:0); NAD; NADH; PA(20:5(5Z,8Z,11Z,14Z,17Z)/18:4(6Z,9Z,12Z,15Z)); PG(16:0/16:0); Phosphate; Pyrophosphate; Stearidonoyl-CoA; Water

References
PMID 16678169, PMID 21173190, PMID 22409430, PMID 18238778, PMID 16460752, PMID 24549054, PMID 7772607, PMID 14702039, PMID 17974005